AGORA2 Campylobacter jejuni subsp jejuni 1997 11: Glycerophospholipid metabolism
Organism: Campylobacter jejuni subsp jejuni 1997 11
135 reactions and 31 genes.

- S-Adenosyl-L-homocysteine + H2O => Adenine + S-Ribosyl-L-homocysteine in the cytosol. S-adenosylhomocysteine nucleosidase (EC 3.2.2.9), no gene assigned.
- 14-methyl-hexa-decanoyl-ACP + CoA <=> acyl carrier protein + fa12coa,Anteiso-C17:0 CoA Anteisoheptadecanoyl-CoA in the cytosol. 14-methyl-hexa-decanoyl-ACP[acyl-carrier-protein] transferase (EC 2.3.1.180), encoded by CJE23_RS02655 or WP_002851630.1.
- 2-methylbutanoyl-CoA(4-) + acyl carrier protein <=> 2-methylbutanoyl-ACP,2-methylbutyryl-ACP + CoA in the cytosol. 2-methylbutanoyl-CoA[acyl-carrier-protein] transferase (EC 2.3.1.180), encoded by WP_002851630.1 or CJE23_RS02655.
- 12-methyl-tetra-decanoyl-ACP + CoA <=> acyl carrier protein + fa4coa,Anteiso-C15:0 CoA Anteisopentadecanoyl-CoA in the cytosol. 12-methyl-tetra-decanoyl-ACP[acyl-carrier-protein] transferase (EC 2.3.1.180), encoded by CJE23_RS02655 or WP_002851630.1.
- acyl carrier protein + isobutyryl-CoA(4-) <=> 2-methylpropionyl-ACP,isobutyryl-ACP + CoA in the cytosol. 2-methylpropionyl-CoA[acyl-carrier-protein] transferase (EC 2.3.1.180), encoded by CJE23_RS02655 or WP_002851630.1.
- 14-methyl-pentadecanoyl-ACP + CoA <=> acyl carrier protein + fa6coa,Iso-C16:0 CoA Isohexadecanoyl-CoA in the cytosol. 14-methyl-pentadecanoyl-ACP[acyl-carrier-protein] transferase (EC 2.3.1.180), encoded by WP_002851630.1 or CJE23_RS02655.
- 15-methyl-hexa-decanoyl-ACP + CoA <=> acyl carrier protein + fa11coa, Iso-C17:0 CoA Isoheptadecanoyl-CoA in the cytosol. 15-methyl-hexa-decanoyl-ACP[acyl-carrier-protein] transferase (EC 2.3.1.180), encoded by CJE23_RS02655 or WP_002851630.1.
- 13-methyl-tetra-decanoyl-ACP + CoA <=> acyl carrier protein + fa3coa,Iso-C15:0 CoA Isopentadecanoyl-CoA in the cytosol. 13-methyl-tetra-decanoyl-ACP[acyl-carrier-protein] transferase (EC 2.3.1.180), encoded by CJE23_RS02655 or WP_002851630.1.
- 12-methyl-tridecanoyl-ACP + CoA <=> acyl carrier protein + fa1coa,Iso-C14:0 CoA Isotetradecanoyl-CoA in the cytosol. 12-methyl-tridecanoyl-ACP[acyl-carrier-protein] transferase (EC 2.3.1.180), encoded by WP_002851630.1 or CJE23_RS02655.
- acyl carrier protein + Isovaleryl-CoA <=> 3-methylbutanoyl-ACP,isovaleryl-ACP + CoA in the cytosol. 3-methylbutanoyl-CoA[acyl-carrier-protein] transferase (EC 2.3.1.180), encoded by CJE23_RS02655 or WP_002851630.1.
- acyl carrier protein + Malonyl-CoA => CoA + Malonyl-[acyl-carrier protein] in the cytosol. Malonyl CoAacyl carrier protein S malonyltransferase, encoded by WP_002851630.1 or CJE23_RS02655.
- CoA + Palmitoyl-ACP (n-C16:0ACP) <=> acyl carrier protein + Palmitoyl-CoA (n-C16:0CoA) in the cytosol. hexadecanoyl-ACP[acyl-carrier-protein] transferase (EC 2.3.1.180), encoded by WP_002851630.1 or CJE23_RS02655.
- CoA + Octadecanoyl-ACP (n-C18:0ACP) <=> acyl carrier protein + Stearoyl-CoA (n-C18:0CoA) in the cytosol. stearyl-ACP[acyl-carrier-protein] transferase (EC 2.3.1.180), encoded by CJE23_RS02655 or WP_002851630.1.
- CoA + Myristoyl-ACP (n-C14:0ACP) <=> acyl carrier protein + Tetradecanoyl-CoA (n-C14:0CoA) in the cytosol. tetradecanoyl-ACP[acyl-carrier-protein] transferase (EC 2.3.1.180), encoded by CJE23_RS02655 or WP_002851630.1.
- 1-tetradecanoyl-sn-glycerol 3-phosphate + Tetradecanoyl-CoA (n-C14:0CoA) => CoA + 1,2-ditetradecanoyl-sn-glycerol 3-phosphate in the cytosol. myristoyl-1-acylglycerol-3-phosphate O-acyltransferase (EC 2.3.1.51), encoded by WP_002854795.1 or CJE23_RS04195.
- CTP + H+ + 1,2-ditetradecanoyl-sn-glycerol 3-phosphate => CDP-1,2-ditetradecanoylglycerol + Diphosphate in the cytosol. CDP-diacylglycerol synthetase (n-C14:0) (EC 2.7.7.41), encoded by WP_002856027.1 or CJE23_RS04695.
- CDP-1,2-ditetradecanoylglycerol + Glycerol 3-phosphate => CMP + H+ + Phosphatidylglycerophosphate (ditetradecanoyl, n-C14:0) in the cytosol. Phosphatidylglycerol synthase (n-C14:0) (EC 2.7.8.5), encoded by CJE23_RS05115 or WP_002812871.1.
- H2O + Phosphatidylglycerophosphate (ditetradecanoyl, n-C14:0) => Phosphatidylglycerol (ditetradecanoyl, n-C14:0) + phosphate in the cytosol. phosphatidylglycerol phosphate phosphatase (n-C14:0) (EC 3.1.3.27), encoded by CJE23_RS01980 or WP_002851418.1.
- CDP-1,2-ditetradecanoylglycerol + L-serine => CMP + H+ + phosphatidylserine (ditetradecanoyl, n-C14:0) in the cytosol. Phosphatidylserine syntase (n-C14:0) (EC 2.7.8.8), encoded by CJE23_RS01605 or WP_002855972.1.
- H+ + phosphatidylserine (ditetradecanoyl, n-C14:0) => CO2 + phosphatidylethanolamine (ditetradecanoyl, n-C14:0) in the cytosol. Phosphatidylserine decarboxylase (n-C14:0) (EC 4.1.1.65), encoded by CJE23_RS03805 or WP_002856909.1.
- 1-octadecanoyl-sn-glycerol 3-phosphate + Stearoyl-CoA (n-C18:0CoA) => CoA + 1,2-dioctadecanoyl-sn-glycerol 3-phosphate in the cytosol. stearoyl-1-acylglycerol-3-phosphate O-acyltransferase (EC 2.3.1.51), encoded by WP_002854795.1 or CJE23_RS04195.
- CTP + H+ + 1,2-dioctadecanoyl-sn-glycerol 3-phosphate => CDP-1,2-dioctadecanoylglycerol + Diphosphate in the cytosol. CDP-diacylglycerol synthetase (n-C18:0) (EC 2.7.7.41), encoded by CJE23_RS04695 or WP_002856027.1.
- CDP-1,2-dioctadecanoylglycerol + Glycerol 3-phosphate => CMP + H+ + Phosphatidylglycerophosphate (dioctadecanoyl, n-C18:0) in the cytosol. Phosphatidylglycerol synthase (n-C18:0) (EC 2.7.8.5), encoded by CJE23_RS05115 or WP_002812871.1.
- H2O + Phosphatidylglycerophosphate (dioctadecanoyl, n-C18:0) => Phosphatidylglycerol (dioctadecanoyl, n-C18:0) + phosphate in the cytosol. phosphatidylglycerol phosphate phosphatase (n-C18:0) (EC 3.1.3.27), encoded by WP_002851418.1 or CJE23_RS01980.
- 2 Phosphatidylglycerol (dioctadecanoyl, n-C18:0) <=> cardiolipin (tetraoctadecanoyl, n-C18:0) + Glycerol in the cytosol. stearoyl-cardiolipin synthase (EC 2.7.8.-), no gene assigned.
- 2 Phosphatidylglycerol (14-methyl-hexadecanoyl, anteiso-C17) <=> cardiolipin (14-methyl-hexadecanoyl, anteiso-C17) + Glycerol in the cytosol. anteisoheptadecanoyl-cardiolipin synthase (EC 2.7.8.-), no gene assigned.
- 2 Phosphatidylglycerol (15-methyl-hexadecanoyl, iso-C17) <=> cardiolipin (15-methyl-hexadecanoyl, iso-C17) + Glycerol in the cytosol. isoheptadecanoyl-cardiolipin synthase (EC 2.7.8.-), no gene assigned.
- CDP-1,2-dioctadecanoylglycerol + L-serine => CMP + H+ + phosphatidylserine (dioctadecanoyl, n-C18:0) in the cytosol. Phosphatidylserine syntase (n-C18:0) (EC 2.7.8.8), encoded by WP_002855972.1 or CJE23_RS01605.
- H+ + phosphatidylserine (dioctadecanoyl, n-C18:0) => CO2 + phosphatidylethanolamine (dioctadecanoyl, n-C18:0) in the cytosol. Phosphatidylserine decarboxylase (n-C18:0) (EC 4.1.1.65), encoded by WP_002856909.1 or CJE23_RS03805.
- 1-hexadecanoyl-sn-glycerol 3-phosphate + Palmitoyl-CoA (n-C16:0CoA) => CoA + 1,2-dihexadecanoyl-sn-glycerol 3-phosphate in the cytosol. palmitoyl-1-acylglycerol-3-phosphate O-acyltransferase (EC 2.3.1.51), encoded by WP_002854795.1 or CJE23_RS04195.
- CTP + H+ + 1,2-dihexadecanoyl-sn-glycerol 3-phosphate => CDP-1,2-dihexadecanoylglycerol + Diphosphate in the cytosol. CDP-diacylglycerol synthetase (n-C16:0) (EC 2.7.7.41), encoded by WP_002856027.1 or CJE23_RS04695.
- CDP-1,2-dihexadecanoylglycerol + Glycerol 3-phosphate => CMP + H+ + Phosphatidylglycerophosphate (dihexadecanoyl, n-C16:0) in the cytosol. Phosphatidylglycerol synthase (n-C16:0) (EC 2.7.8.5), encoded by WP_002812871.1 or CJE23_RS05115.
- H2O + Phosphatidylglycerophosphate (dihexadecanoyl, n-C16:0) => Phosphatidylglycerol (dihexadecanoyl, n-C16:0) + phosphate in the cytosol. phosphatidylglycerol phosphate phosphatase (n-C16:0) (EC 3.1.3.27), encoded by WP_002851418.1 or CJE23_RS01980.
- CDP-1,2-dihexadecanoylglycerol + L-serine => CMP + H+ + phosphatidylserine (dihexadecanoyl, n-C16:0) in the cytosol. Phosphatidylserine syntase (n-C16:0) (EC 2.7.8.8), encoded by CJE23_RS01605 or WP_002855972.1.
- H+ + phosphatidylserine (dihexadecanoyl, n-C16:0) => CO2 + phosphatidylethanolamine (dihexadecanoyl, n-C16:0) in the cytosol. Phosphatidylserine decarboxylase (n-C16:0) (EC 4.1.1.65), encoded by WP_002856909.1 or CJE23_RS03805.
- 1-isotetradecanoyl-sn-glycerol 3-phosphate (12-methyl-tridecanoyl, iso-C14) + fa1coa,Iso-C14:0 CoA Isotetradecanoyl-CoA => CoA + H+ + 1,2-diisotetradecanoyl-sn-glycerol 3-phosphate (12-methyl-tridecanoyl, iso-C14) in the cytosol. isotetradecanoyl-1-acylglycerol-3-phosphate O-acyltransferase (EC 2.3.1.51), encoded by WP_002854795.1 or CJE23_RS04195.
- CTP + H+ + 1,2-diisotetradecanoyl-sn-glycerol 3-phosphate (12-methyl-tridecanoyl, iso-C14) => CDP-1,2-diisotetradecanoylglycerol (12-methyl-tridecanoyl, iso-C14) + Diphosphate in the cytosol. isotetradecanoyl-phosphatidate cytidylyltransferase (EC 2.7.7.41), encoded by WP_002856027.1 or CJE23_RS04695.
- CDP-1,2-diisotetradecanoylglycerol (12-methyl-tridecanoyl, iso-C14) + Glycerol 3-phosphate => CMP + H+ + Phosphatidylglycerophosphate (12-methyltridecanoyl, iso-C14) in the cytosol. isotetradecanoyl-CDPdiacylglycerolsn-glycerol-3-phosphate 3-phosphatidyltransferase (EC 2.7.8.5), encoded by WP_002812871.1 or CJE23_RS05115.
- H2O + Phosphatidylglycerophosphate (12-methyltridecanoyl, iso-C14) => Phosphatidylglycerol (12-methyltridecanoyl, iso-C14) + phosphate in the cytosol. isotetradecanoyl-Phosphatidylglycerophosphate phosphohydrolase (EC 3.1.3.27), encoded by WP_002851418.1 or CJE23_RS01980.
- CDP-1,2-diisotetradecanoylglycerol (12-methyl-tridecanoyl, iso-C14) + L-serine => CMP + H+ + Phosphatidylserine (12-methyl-tridecanoyl, iso-C14) in the cytosol. isotetradecanoyl-CDPdiacylglycerol-serine O-phosphatidyltransferase (EC 2.7.8.8), encoded by WP_002855972.1 or CJE23_RS01605.
- H+ + Phosphatidylserine (12-methyl-tridecanoyl, iso-C14) => CO2 + Phosphatidylethanolamine (12-methyl-tridecanoyl, iso-C14) in the cytosol. isotetradecanoyl-phosphatidylserine decarboxylase (EC 4.1.1.65), encoded by CJE23_RS03805 or WP_002856909.1.
- Glycerol 3-phosphate + H+ + fa1coa,Iso-C14:0 CoA Isotetradecanoyl-CoA => 1-isotetradecanoyl-sn-glycerol 3-phosphate (12-methyl-tridecanoyl, iso-C14) + CoA in the cytosol. isotetradecanoyl-glycerol-3-phosphate O-acyltransferase (EC 2.3.1.15), encoded by WP_002857304.1 or (CJE23_RS04380 and CJE23_RS04520).
- 1-isopentadecanoyl-sn-glycerol 3-phosphate (13-methyl-tetradecanoyl, iso-C15) + fa3coa,Iso-C15:0 CoA Isopentadecanoyl-CoA => CoA + H+ + 1,2-diisopentadecanoyl-sn-glycerol 3-phosphate (13-methyl-tetradecanoyl, iso-C15) in the cytosol. isopentadecanoyl-1-acylglycerol-3-phosphate O-acyltransferase (EC 2.3.1.51), encoded by WP_002854795.1 or CJE23_RS04195.
- CTP + H+ + 1,2-diisopentadecanoyl-sn-glycerol 3-phosphate (13-methyl-tetradecanoyl, iso-C15) => CDP-1,2-diisopentadecanoylglycerol (13-methyl-tetradecanoyl, iso-C15) + Diphosphate in the cytosol. isopentadecanoyl-phosphatidate cytidylyltransferase (EC 2.7.7.41), encoded by CJE23_RS04695 or WP_002856027.1.
- CDP-1,2-diisopentadecanoylglycerol (13-methyl-tetradecanoyl, iso-C15) + Glycerol 3-phosphate => CMP + H+ + Phosphatidylglycerophosphate (13-methyltetradecanoyl, iso-C15) in the cytosol. isopentadecanoyl-CDPdiacylglycerolsn-glycerol-3-phosphate 3-phosphatidyltransferase (EC 2.7.8.5), encoded by CJE23_RS05115 or WP_002812871.1.
- H2O + Phosphatidylglycerophosphate (13-methyltetradecanoyl, iso-C15) => Phosphatidylglycerol (13-methyltetradecanoyl, iso-C15) + phosphate in the cytosol. isopentadecanoyl-Phosphatidylglycerophosphate phosphohydrolase (EC 3.1.3.27), encoded by CJE23_RS01980 or WP_002851418.1.
- CDP-1,2-diisopentadecanoylglycerol (13-methyl-tetradecanoyl, iso-C15) + L-serine => CMP + H+ + Phosphatidylserine (13-methyl-tetradecanoyl, iso-C15) in the cytosol. isopentadecanoyl-CDPdiacylglycerol-serine O-phosphatidyltransferase (EC 2.7.8.8), encoded by CJE23_RS01605 or WP_002855972.1.
- H+ + Phosphatidylserine (13-methyl-tetradecanoyl, iso-C15) => CO2 + Phosphatidylethanolamine (13-methyl-tetradecanoyl, iso-C15) in the cytosol. isopentadecanoyl-phosphatidylserine decarboxylase (EC 4.1.1.65), encoded by CJE23_RS03805 or WP_002856909.1.
- Glycerol 3-phosphate + H+ + fa3coa,Iso-C15:0 CoA Isopentadecanoyl-CoA => 1-isopentadecanoyl-sn-glycerol 3-phosphate (13-methyl-tetradecanoyl, iso-C15) + CoA in the cytosol. isopentadecanoyl-glycerol-3-phosphate O-acyltransferase (EC 2.3.1.15), encoded by WP_002857304.1 or (CJE23_RS04380 and CJE23_RS04520).
- 1-isoheptadecanoyl-sn-glycerol 3-phosphate (15-methyl-hexadecanoyl, iso-C17) + fa11coa, Iso-C17:0 CoA Isoheptadecanoyl-CoA => CoA + 1,2-diisoheptadecanoyl-sn-glycerol 3-phosphate (15-methyl-hexadecanoyl, iso-C17) in the cytosol. isoheptadecanoyl-1-acylglycerol-3-phosphate O-acyltransferase (EC 2.3.1.51), encoded by CJE23_RS04195 or WP_002854795.1.
- CTP + H+ + 1,2-diisoheptadecanoyl-sn-glycerol 3-phosphate (15-methyl-hexadecanoyl, iso-C17) => CDP-1,2-diisoheptadecanoylglycerol (15-methyl-hexadecanoyl, iso-C17) + Diphosphate in the cytosol. isoheptadecanoyl-phosphatidate cytidylyltransferase (EC 2.7.7.41), encoded by WP_002856027.1 or CJE23_RS04695.
- CDP-1,2-diisoheptadecanoylglycerol (15-methyl-hexadecanoyl, iso-C17) + Glycerol 3-phosphate => CMP + H+ + Phosphatidylglycerophosphate (15-methyl-hexadecanoyl, iso-C17) in the cytosol. isoheptadecanoyl-CDPdiacylglycerolsn-glycerol-3-phosphate 3-phosphatidyltransferase (EC 2.7.8.5), encoded by CJE23_RS05115 or WP_002812871.1.
- H2O + Phosphatidylglycerophosphate (15-methyl-hexadecanoyl, iso-C17) => Phosphatidylglycerol (15-methyl-hexadecanoyl, iso-C17) + phosphate in the cytosol. isoheptadecanoyl-Phosphatidylglycerophosphate phosphohydrolase (EC 3.1.3.27), encoded by CJE23_RS01980 or WP_002851418.1.
- CDP-1,2-diisoheptadecanoylglycerol (15-methyl-hexadecanoyl, iso-C17) + L-serine => CMP + H+ + Phosphatidylserine (15-methyl-hexadecanoyl, iso-C17) in the cytosol. isoheptadecanoyl-CDPdiacylglycerol-serine O-phosphatidyltransferase (EC 2.7.8.8), encoded by CJE23_RS01605 or WP_002855972.1.
- H+ + Phosphatidylserine (15-methyl-hexadecanoyl, iso-C17) => CO2 + Phosphatidylethanolamine (15-methyl-hexadecanoyl, iso-C17) in the cytosol. isoheptadecanoyl-phosphatidylserine decarboxylase (EC 4.1.1.65), encoded by WP_002856909.1 or CJE23_RS03805.
- Glycerol 3-phosphate + fa11coa, Iso-C17:0 CoA Isoheptadecanoyl-CoA => 1-isoheptadecanoyl-sn-glycerol 3-phosphate (15-methyl-hexadecanoyl, iso-C17) + CoA in the cytosol. isoheptadecanoyl-glycerol-3-phosphate O-acyltransferase (EC 2.3.1.15), encoded by WP_002857304.1 or (CJE23_RS04520 and CJE23_RS04380).
- 1-isohexadecanoyl-sn-glycerol 3-phosphate (14-methyl-pentadecanoyl, iso-C16) + fa6coa,Iso-C16:0 CoA Isohexadecanoyl-CoA => CoA + H+ + 1,2-diisohexadecanoyl-sn-glycerol 3-phosphate (14-methyl-pentadecanoyl, iso-C16) in the cytosol. isohexadecanoyl-1-acylglycerol-3-phosphate O-acyltransferase (EC 2.3.1.51), encoded by WP_002854795.1 or CJE23_RS04195.
- CTP + H+ + 1,2-diisohexadecanoyl-sn-glycerol 3-phosphate (14-methyl-pentadecanoyl, iso-C16) => CDP-1,2-diisohexadecanoylglycerol (14-methyl-pentadecanoyl, iso-C16) + Diphosphate in the cytosol. isohexadecanoyl-phosphatidate cytidylyltransferase (EC 2.7.7.41), encoded by CJE23_RS04695 or WP_002856027.1.
- CDP-1,2-diisohexadecanoylglycerol (14-methyl-pentadecanoyl, iso-C16) + Glycerol 3-phosphate => CMP + H+ + Phosphatidylglycerophosphate (14-methylpentadecanoyl, iso-C16) in the cytosol. isohexadecanoyl-CDPdiacylglycerolsn-glycerol-3-phosphate 3-phosphatidyltransferase (EC 2.7.8.5), encoded by WP_002812871.1 or CJE23_RS05115.
- H2O + Phosphatidylglycerophosphate (14-methylpentadecanoyl, iso-C16) => Phosphatidylglycerol (14-methylpentadecanoyl, iso-C16) + phosphate in the cytosol. isohexadecanoyl-Phosphatidylglycerophosphate phosphohydrolase (EC 3.1.3.27), encoded by WP_002851418.1 or CJE23_RS01980.
- CDP-1,2-diisohexadecanoylglycerol (14-methyl-pentadecanoyl, iso-C16) + L-serine => CMP + H+ + Phosphatidylserine (14-methyl-pentadecanoyl, iso-C16) in the cytosol. isohexadecanoyl-CDPdiacylglycerol-serine O-phosphatidyltransferase (EC 2.7.8.8), encoded by WP_002855972.1 or CJE23_RS01605.
- H+ + Phosphatidylserine (14-methyl-pentadecanoyl, iso-C16) => CO2 + Phosphatidylethanolamine (14-methyl-pentadecanoyl, iso-C16) in the cytosol. isohexadecanoyl-phosphatidylserine decarboxylase (EC 4.1.1.65), encoded by WP_002856909.1 or CJE23_RS03805.
- Glycerol 3-phosphate + H+ + fa6coa,Iso-C16:0 CoA Isohexadecanoyl-CoA => 1-isohexadecanoyl-sn-glycerol 3-phosphate (14-methyl-pentadecanoyl, iso-C16) + CoA in the cytosol. isohexadecanoyl-glycerol-3-phosphate O-acyltransferase (EC 2.3.1.15), encoded by WP_002857304.1 or (CJE23_RS04380 and CJE23_RS04520).
- 1-anteisopentadecanoyl-sn-glycerol 3-phosphate (12-methyl-tetradecanoyl, anteiso-C15) + fa4coa,Anteiso-C15:0 CoA Anteisopentadecanoyl-CoA => CoA + H+ + 1,2-dianteisopentadecanoyl-sn-glycerol 3-phosphate (12-methyl-tetradecanoyl, anteiso-C15) in the cytosol. anteisopentadecanoyl-1-acylglycerol-3-phosphate O-acyltransferase (EC 2.3.1.51), encoded by CJE23_RS04195 or WP_002854795.1.
- CTP + H+ + 1,2-dianteisopentadecanoyl-sn-glycerol 3-phosphate (12-methyl-tetradecanoyl, anteiso-C15) => CDP-1,2-dianteisopentadecanoylglycerol (12-methyl-tetradecanoyl, anteiso-C15) + Diphosphate in the cytosol. anteisopentadecanoyl-phosphatidate cytidylyltransferase (EC 2.7.7.41), encoded by WP_002856027.1 or CJE23_RS04695.
- CDP-1,2-dianteisopentadecanoylglycerol (12-methyl-tetradecanoyl, anteiso-C15) + Glycerol 3-phosphate => CMP + H+ + Phosphatidylglycerophosphate (12-methyl-tetradecanoyl, anteiso-C15) in the cytosol. anteisopentadecanoyl-CDPdiacylglycerolsn-glycerol-3-phosphate 3-phosphatidyltransferase (EC 2.7.8.5), encoded by WP_002812871.1 or CJE23_RS05115.
- H2O + Phosphatidylglycerophosphate (12-methyl-tetradecanoyl, anteiso-C15) => Phosphatidylglycerol (12-methyl-tetradecanoyl, anteiso-C15) + phosphate in the cytosol. anteisopentadecanoyl-Phosphatidylglycerophosphate phosphohydrolase (EC 3.1.3.27), encoded by CJE23_RS01980 or WP_002851418.1.
- CDP-1,2-dianteisopentadecanoylglycerol (12-methyl-tetradecanoyl, anteiso-C15) + L-serine => CMP + H+ + Phosphatidylserine (12-methyl-tetradecanoyl, anteiso-C15) in the cytosol. anteisopentadecanoyl-CDPdiacylglycerol-serine O-phosphatidyltransferase (EC 2.7.8.8), encoded by WP_002855972.1 or CJE23_RS01605.
- H+ + Phosphatidylserine (12-methyl-tetradecanoyl, anteiso-C15) => CO2 + Phosphatidylethanolamine (12-methyl-tetradecanoyl, anteiso-C15) in the cytosol. anteisopentadecanoyl-phosphatidylserine decarboxylase (EC 4.1.1.65), encoded by CJE23_RS03805 or WP_002856909.1.
- fa4coa,Anteiso-C15:0 CoA Anteisopentadecanoyl-CoA + Glycerol 3-phosphate + H+ => 1-anteisopentadecanoyl-sn-glycerol 3-phosphate (12-methyl-tetradecanoyl, anteiso-C15) + CoA in the cytosol. anteisopentadecanoyl-glycerol-3-phosphate O-acyltransferase (EC 2.3.1.15), encoded by WP_002857304.1 or (CJE23_RS04520 and CJE23_RS04380).
- 1-anteisoheptadecanoyl-sn-glycerol 3-phosphate (14-methyl-hexadecanoyl, anteiso-C17) + fa12coa,Anteiso-C17:0 CoA Anteisoheptadecanoyl-CoA => CoA + 1,2-dianteisoheptadecanoyl-sn-glycerol 3-phosphate (14-methyl-hexadecanoyl, anteiso-C17) in the cytosol. anteisoheptadecanoyl-1-acylglycerol-3-phosphate O-acyltransferase (EC 2.3.1.51), encoded by CJE23_RS04195 or WP_002854795.1.
- CTP + H+ + 1,2-dianteisoheptadecanoyl-sn-glycerol 3-phosphate (14-methyl-hexadecanoyl, anteiso-C17) => CDP-1,2-dianteisoheptadecanoylglycerol (14-methyl-hexadecanoyl, anteiso-C17) + Diphosphate in the cytosol. anteisoheptadecanoyl-phosphatidate cytidylyltransferase (EC 2.7.7.41), encoded by CJE23_RS04695 or WP_002856027.1.
- CDP-1,2-dianteisoheptadecanoylglycerol (14-methyl-hexadecanoyl, anteiso-C17) + Glycerol 3-phosphate => CMP + H+ + Phosphatidylglycerophosphate (14-methyl-hexadecanoyl, anteiso-C17) in the cytosol. anteisoheptadecanoyl-CDPdiacylglycerolsn-glycerol-3-phosphate 3-phosphatidyltransferase (EC 2.7.8.5), encoded by WP_002812871.1 or CJE23_RS05115.
- H2O + Phosphatidylglycerophosphate (14-methyl-hexadecanoyl, anteiso-C17) => Phosphatidylglycerol (14-methyl-hexadecanoyl, anteiso-C17) + phosphate in the cytosol. anteisoheptadecanoyl-Phosphatidylglycerophosphate phosphohydrolase (EC 3.1.3.27), encoded by WP_002851418.1 or CJE23_RS01980.
- CDP-1,2-dianteisoheptadecanoylglycerol (14-methyl-hexadecanoyl, anteiso-C17) + L-serine => CMP + H+ + Phosphatidylserine (14-methyl-hexadecanoyl, anteiso-C17) in the cytosol. anteisoheptadecanoyl-CDPdiacylglycerol-serine O-phosphatidyltransferase (EC 2.7.8.8), encoded by CJE23_RS01605 or WP_002855972.1.
- H+ + Phosphatidylserine (14-methyl-hexadecanoyl, anteiso-C17) => CO2 + Phosphatidylethanolamine (14-methyl-hexadecanoyl, anteiso-C17) in the cytosol. anteisoheptadecanoyl-phosphatidylserine decarboxylase (EC 4.1.1.65), encoded by WP_002856909.1 or CJE23_RS03805.
- fa12coa,Anteiso-C17:0 CoA Anteisoheptadecanoyl-CoA + Glycerol 3-phosphate => 1-anteisoheptadecanoyl-sn-glycerol 3-phosphate (14-methyl-hexadecanoyl, anteiso-C17) + CoA in the cytosol. anteisoheptadecanoyl-glycerol-3-phosphate O-acyltransferase (EC 2.3.1.15), encoded by WP_002857304.1 or (CJE23_RS04520 and CJE23_RS04380).
- N-Acyl-L-amino acid + H2O <=> R total + H+ + L-2-Amino acid in the cytosol. N-Acyl-L-amino-acid amidohydrolase, encoded by WP_002855857.1.
- ATP + CoA + Pimelate => AMP + Pimeloyl-CoA + Diphosphate in the cytosol. 6-carboxyhexanoate-CoA ligase (EC 6.2.1.14), no gene assigned.
- Choline + NADP+ <=> betaine aldehyde + H+ + NADPH in the cytosol. Choline dehydrogenase (NADP), encoded by CJE23_RS07195.
- 1,2-Diacyl-sn-glycerol (didodecanoyl, n-C12:0) + ATP => ADP + H+ + 1,2-didodecanoyl-sn-glycerol 3-phosphate in the cytosol. diacylglycerol kinase (n-C12:0) (EC 2.7.1.107), encoded by WP_002857432.1 or CJE23_RS00260.
- CTP + H+ + 1,2-didodecanoyl-sn-glycerol 3-phosphate => CDP-1,2-didodecanoylglycerol + Diphosphate in the cytosol. CDP-diacylglycerol synthetase (n-C12:0) (EC 2.7.7.41), encoded by WP_002856027.1 or CJE23_RS04695.
- CDP-1,2-didodecanoylglycerol + Glycerol 3-phosphate => CMP + H+ + Phosphatidylglycerophosphate (didodecanoyl, n-C12:0) in the cytosol. Phosphatidylglycerol synthase (n-C12:0) (EC 2.7.8.5), encoded by WP_002812871.1 or CJE23_RS05115.
- H2O + Phosphatidylglycerophosphate (didodecanoyl, n-C12:0) => Phosphatidylglycerol (didodecanoyl, n-C12:0) + phosphate in the cytosol. phosphatidylglycerol phosphate phosphatase (n-C14:0) (EC 3.1.3.27), encoded by CJE23_RS01980 or WP_002851418.1.
- CDP-1,2-didodecanoylglycerol + L-serine => CMP + H+ + phosphatidylserine (didodecanoyl, n-C12:0) in the cytosol. Phosphatidylserine syntase (n-C12:0) (EC 2.7.8.8), encoded by WP_002855972.1 or CJE23_RS01605.
- H+ + phosphatidylserine (didodecanoyl, n-C12:0) => CO2 + phosphatidylethanolamine (didodecanoyl, n-C12:0) in the cytosol. Phosphatidylserine decarboxylase (n-C12:0) (EC 4.1.1.65), encoded by WP_002856909.1 or CJE23_RS03805.
- 1,2-Diacyl-sn-glycerol (ditetradecanoyl, n-C14:0) + ATP => ADP + H+ + 1,2-ditetradecanoyl-sn-glycerol 3-phosphate in the cytosol. diacylglycerol kinase (n-C14:0) (EC 2.7.1.107), encoded by WP_002857432.1 or CJE23_RS00260.
- 1,2-Diacyl-sn-glycerol (ditetradec-7-enoyl, n-C14:1) + ATP => ADP + H+ + 1,2-ditetradec-7-enoyl-sn-glycerol 3-phosphate in the cytosol. diacylglycerol kinase (n-C14:1) (EC 2.7.1.107), encoded by CJE23_RS00260 or WP_002857432.1.
- CTP + H+ + 1,2-ditetradec-7-enoyl-sn-glycerol 3-phosphate => CDP-1,2-ditetradec-7-enoylglycerol + Diphosphate in the cytosol. CDP-diacylglycerol synthetase (n-C14:1) (EC 2.7.7.41), encoded by CJE23_RS04695 or WP_002856027.1.
- CDP-1,2-ditetradec-7-enoylglycerol + Glycerol 3-phosphate => CMP + H+ + Phosphatidylglycerophosphate (ditetradec-7-enoyl, n-C14:1) in the cytosol. Phosphatidylglycerol synthase (n-C14:1) (EC 2.7.8.5), encoded by CJE23_RS05115 or WP_002812871.1.
- H2O + Phosphatidylglycerophosphate (ditetradec-7-enoyl, n-C14:1) => Phosphatidylglycerol (ditetradec-7-enoyl, n-C14:1) + phosphate in the cytosol. phosphatidylglycerol phosphate phosphatase (n-C14:1) (EC 3.1.3.27), encoded by WP_002851418.1 or CJE23_RS01980.
- CDP-1,2-ditetradec-7-enoylglycerol + L-serine => CMP + H+ + phosphatidylserine (ditetradec-7-enoyl, n-C14:1) in the cytosol. Phosphatidylserine syntase (n-C14:1) (EC 2.7.8.8), encoded by CJE23_RS01605 or WP_002855972.1.
- H+ + phosphatidylserine (ditetradec-7-enoyl, n-C14:1) => CO2 + phosphatidylethanolamine (ditetradec-7-enoyl, n-C14:1) in the cytosol. Phosphatidylserine decarboxylase (n-C14:1) (EC 4.1.1.65), encoded by CJE23_RS03805 or WP_002856909.1.
- 1,2-Diacyl-sn-glycerol (dihexadecanoyl, n-C16:0) + ATP => ADP + H+ + 1,2-dihexadecanoyl-sn-glycerol 3-phosphate in the cytosol. diacylglycerol kinase (n-C16:0) (EC 2.7.1.107), encoded by WP_002857432.1 or CJE23_RS00260.
- 1,2-Diacyl-sn-glycerol (dihexadec-9-enoyl, n-C16:1) + ATP => ADP + H+ + 1,2-dihexadec-9-enoyl-sn-glycerol 3-phosphate in the cytosol. diacylglycerol kinase (n-C16:1) (EC 2.7.1.107), encoded by CJE23_RS00260 or WP_002857432.1.
- CTP + H+ + 1,2-dihexadec-9-enoyl-sn-glycerol 3-phosphate => CDP-1,2-dihexadec-9-enoylglycerol + Diphosphate in the cytosol. CDP-diacylglycerol synthetase (n-C16:1) (EC 2.7.7.41), encoded by WP_002856027.1 or CJE23_RS04695.
- CDP-1,2-dihexadec-9-enoylglycerol + Glycerol 3-phosphate => CMP + H+ + Phosphatidylglycerophosphate (dihexadec-9-enoyl, n-C16:1) in the cytosol. Phosphatidylglycerol synthase (n-C16:1) (EC 2.7.8.5), encoded by WP_002812871.1 or CJE23_RS05115.
- H2O + Phosphatidylglycerophosphate (dihexadec-9-enoyl, n-C16:1) => Phosphatidylglycerol (dihexadec-9-enoyl, n-C16:1) + phosphate in the cytosol. phosphatidylglycerol phosphate phosphatase (n-C16:1) (EC 3.1.3.27), encoded by CJE23_RS01980 or WP_002851418.1.
- CDP-1,2-dihexadec-9-enoylglycerol + L-serine => CMP + H+ + phosphatidylserine (dihexadec-9-enoyl, n-C16:1) in the cytosol. Phosphatidylserine syntase (n-C16:1) (EC 2.7.8.8), encoded by WP_002855972.1 or CJE23_RS01605.
- H+ + phosphatidylserine (dihexadec-9-enoyl, n-C16:1) => CO2 + phosphatidylethanolamine (dihexadec-9enoyl, n-C16:1) in the cytosol. Phosphatidylserine decarboxylase (n-C16:1) (EC 4.1.1.65), encoded by CJE23_RS03805 or WP_002856909.1.
- 1,2-Diacyl-sn-glycerol (dioctadecanoyl, n-C18:0) + ATP => ADP + H+ + 1,2-dioctadecanoyl-sn-glycerol 3-phosphate in the cytosol. diacylglycerol kinase (n-C18:0) (EC 2.7.1.107), encoded by WP_002857432.1 or CJE23_RS00260.
- 1,2-Diacyl-sn-glycerol (dioctadec-11-enoyl, n-C18:1) + ATP => ADP + H+ + 1,2-dioctadec-11-enoyl-sn-glycerol 3-phosphate in the cytosol. diacylglycerol kinase (n-C18:1) (EC 2.7.1.107), encoded by CJE23_RS00260 or WP_002857432.1.
- CTP + H+ + 1,2-dioctadec-11-enoyl-sn-glycerol 3-phosphate => CDP-1,2-dioctadec-11-enoylglycerol + Diphosphate in the cytosol. CDP-diacylglycerol synthetase (n-C18:1) (EC 2.7.7.41), encoded by WP_002856027.1 or CJE23_RS04695.
- CDP-1,2-dioctadec-11-enoylglycerol + Glycerol 3-phosphate => CMP + H+ + Phosphatidylglycerophosphate (dioctadec-11-enoyl, n-C18:1) in the cytosol. Phosphatidylglycerol synthase (n-C18:1) (EC 2.7.8.5), encoded by CJE23_RS05115 or WP_002812871.1.
- H2O + Phosphatidylglycerophosphate (dioctadec-11-enoyl, n-C18:1) => Phosphatidylglycerol (dioctadec-11-enoyl, n-C18:1) + phosphate in the cytosol. phosphatidylglycerol phosphate phosphatase (n-C18:1) (EC 3.1.3.27), encoded by WP_002851418.1 or CJE23_RS01980.
- CDP-1,2-dioctadec-11-enoylglycerol + L-serine => CMP + H+ + phosphatidylserine (dioctadec-11-enoyl, n-C18:1) in the cytosol. Phosphatidylserine syntase (n-C18:1) (EC 2.7.8.8), encoded by CJE23_RS01605 or WP_002855972.1.
- H+ + phosphatidylserine (dioctadec-11-enoyl, n-C18:1) => CO2 + phosphatidylethanolamine (dioctadec-11-enoyl, n-C18:1) in the cytosol. Phosphatidylserine decarboxylase (n-C18:1) (EC 4.1.1.65), encoded by WP_002856909.1 or CJE23_RS03805.
- (2-Aminoethyl)phosphonate + CTP + H+ => CMP-2-aminoethylphosphonate + Diphosphate in the cytosol. Ethanolamine-Phosphate Cytidylyltransferase (EC 2.7.7.14), encoded by CJE23_RS06905.
- Dodecanoyl-ACP (n-C12:0ACP) + Glycerol 3-phosphate => 1-acyl-sn-glycerol 3-phosphate(2-) + acyl carrier protein in the cytosol. glycerol-3-phosphate acyltransferase (C12:0) (EC 2.3.1.15), encoded by WP_002857304.1 or (CJE23_RS04520 and CJE23_RS04380).
- 1-acyl-sn-glycerol 3-phosphate(2-) + Dodecanoyl-ACP (n-C12:0ACP) => acyl carrier protein + 1,2-didodecanoyl-sn-glycerol 3-phosphate in the cytosol. 1-tetradecanoyl-sn-glycerol 3-phosphate O-acyltransferase (n-C12:0) (EC 2.3.1.51), encoded by WP_002854795.1 or CJE23_RS04195.
- Glycerol 3-phosphate + Myristoyl-ACP (n-C14:0ACP) => 1-tetradecanoyl-sn-glycerol 3-phosphate + acyl carrier protein in the cytosol. glycerol-3-phosphate acyltransferase (C14:0) (EC 2.3.1.15), encoded by WP_002857304.1 or (CJE23_RS04520 and CJE23_RS04380).
- 1-tetradecanoyl-sn-glycerol 3-phosphate + Myristoyl-ACP (n-C14:0ACP) => acyl carrier protein + 1,2-ditetradecanoyl-sn-glycerol 3-phosphate in the cytosol. 1-tetradecanoyl-sn-glycerol 3-phosphate O-acyltransferase (n-C14:0) (EC 2.3.1.51), encoded by WP_002854795.1 or CJE23_RS04195.
- Glycerol 3-phosphate + cis-tetradec-7-enoyl-[acyl-carrier protein] (n-C14:1) => 1-tetradec-7-enoyl-sn-glycerol 3-phosphate + acyl carrier protein in the cytosol. glycerol-3-phosphate acyltransferase (C14:1) (EC 2.3.1.15), encoded by WP_002857304.1 or (CJE23_RS04380 and CJE23_RS04520).
- 1-tetradec-7-enoyl-sn-glycerol 3-phosphate + cis-tetradec-7-enoyl-[acyl-carrier protein] (n-C14:1) => acyl carrier protein + 1,2-ditetradec-7-enoyl-sn-glycerol 3-phosphate in the cytosol. 1-tetradec-7-enoyl-sn-glycerol 3-phosphate O-acyltransferase (n-C14:1) (EC 2.3.1.51), encoded by CJE23_RS04195 or WP_002854795.1.
- Glycerol 3-phosphate + Palmitoyl-ACP (n-C16:0ACP) => 1-hexadecanoyl-sn-glycerol 3-phosphate + acyl carrier protein in the cytosol. glycerol-3-phosphate acyltransferase (C16:0) (EC 2.3.1.15), encoded by WP_002857304.1 or (CJE23_RS04520 and CJE23_RS04380).
- 1-hexadecanoyl-sn-glycerol 3-phosphate + Palmitoyl-ACP (n-C16:0ACP) => acyl carrier protein + 1,2-dihexadecanoyl-sn-glycerol 3-phosphate in the cytosol. 1-hexadecanoyl-sn-glycerol 3-phosphate O-acyltransferase (n-C16:0) (EC 2.3.1.51), encoded by CJE23_RS04195 or WP_002854795.1.
- Glycerol 3-phosphate + cis-hexadec-9-enoyl-[acyl-carrier protein] (n-C16:1) => 1-hexadec-9-enoyl-sn-glycerol 3-phosphate + acyl carrier protein in the cytosol. glycerol-3-phosphate acyltransferase (C16:1) (EC 2.3.1.15), encoded by WP_002857304.1 or (CJE23_RS04520 and CJE23_RS04380).
- 1-hexadec-9-enoyl-sn-glycerol 3-phosphate + cis-hexadec-9-enoyl-[acyl-carrier protein] (n-C16:1) => acyl carrier protein + 1,2-dihexadec-9-enoyl-sn-glycerol 3-phosphate in the cytosol. 1-hexadec-7-enoyl-sn-glycerol 3-phosphate O-acyltransferase (n-C16:1) (EC 2.3.1.51), encoded by CJE23_RS04195 or WP_002854795.1.
- Glycerol 3-phosphate + Octadecanoyl-ACP (n-C18:0ACP) => 1-octadecanoyl-sn-glycerol 3-phosphate + acyl carrier protein in the cytosol. glycerol-3-phosphate acyltransferase (C18:0) (EC 2.3.1.15), encoded by WP_002857304.1 or (CJE23_RS04520 and CJE23_RS04380).
- 1-octadecanoyl-sn-glycerol 3-phosphate + Octadecanoyl-ACP (n-C18:0ACP) => acyl carrier protein + 1,2-dioctadecanoyl-sn-glycerol 3-phosphate in the cytosol. 1-octadecanoyl-sn-glycerol 3-phosphate O-acyltransferase (n-C18:0) (EC 2.3.1.51), encoded by CJE23_RS04195 or WP_002854795.1.
- Glycerol 3-phosphate + cis-octadec-11-enoyl-[acyl-carrier protein] (n-C18:1) => 1-octadec-11-enoyl-sn-glycerol 3-phosphate + acyl carrier protein in the cytosol. glycerol-3-phosphate acyltransferase (C18:1) (EC 2.3.1.15), encoded by WP_002857304.1 or (CJE23_RS04520 and CJE23_RS04380).
- 1-octadec-11-enoyl-sn-glycerol 3-phosphate + cis-octadec-11-enoyl-[acyl-carrier protein] (n-C18:1) => acyl carrier protein + 1,2-dioctadec-11-enoyl-sn-glycerol 3-phosphate in the cytosol. 1-octadec-7-enoyl-sn-glycerol 3-phosphate O-acyltransferase (n-C18:1) (EC 2.3.1.51), encoded by WP_002854795.1 or CJE23_RS04195.
- Glycerol 3-phosphate + NAD+ <=> Dihydroxyacetone phosphate + H+ + NADH in the cytosol. Glycerol-3-Phosphate Dehydrogenase (NAD) (EC 1.1.1.94), encoded by CJE23_RS07700 or CJE23_RS07700.
- Glycerol 3-phosphate + NADP+ => Dihydroxyacetone phosphate + H+ + NADPH in the cytosol. glycerol-3-phosphate dehydrogenase (NADP) (EC 1.1.1.94), encoded by CJE23_RS07700 or CJE23_RS07700.
- cholesterol + Phosphatidylcholine => lysophosphatidylcholine + cholesterol ester in the cytosol. Phosphatidylcholine:Sterol O-Acyltransferase (EC 2.3.1.43), encoded by WP_002816245.1 or CJE23_RS00830.
- 2-Acyl-Sn-Glycero-3-Phosphocholine <=> lysophosphatidylcholine in the cytosol. Lysolecithin 2,3-acylmutase, encoded by CJE23_RS06890 or WP_002857318.1 or CJE23_RS04530.
- 1,2-Dianteisoheptadecanoyl-sn-glycerol + ATP => ADP + H+ + 1,2-dianteisoheptadecanoyl-sn-glycerol 3-phosphate (14-methyl-hexadecanoyl, anteiso-C17) in the cytosol. anteisoheptadecanoyl-Diacylglycerol kinase (EC 2.7.1.107), encoded by CJE23_RS00260 or WP_002857432.1.
- 1,2-Dianteisopentadecanoyl-sn-glycerol + ATP => ADP + H+ + 1,2-dianteisopentadecanoyl-sn-glycerol 3-phosphate (12-methyl-tetradecanoyl, anteiso-C15) in the cytosol. anteisopentadecanoyl-Diacylglycerol kinase (EC 2.7.1.107), encoded by CJE23_RS00260 or WP_002857432.1.
- 1,2-Diisoheptadecanoyl-sn-glycerol + ATP => ADP + H+ + 1,2-diisoheptadecanoyl-sn-glycerol 3-phosphate (15-methyl-hexadecanoyl, iso-C17) in the cytosol. isoheptadecanoyl-Diacylglycerol kinase (EC 2.7.1.107), encoded by CJE23_RS00260 or WP_002857432.1.
- 1,2-Diisohexadecanoyl-sn-glycerol + ATP => ADP + H+ + 1,2-diisohexadecanoyl-sn-glycerol 3-phosphate (14-methyl-pentadecanoyl, iso-C16) in the cytosol. isohexadecanoyl-Diacylglycerol kinase (EC 2.7.1.107), encoded by WP_002857432.1 or CJE23_RS00260.
- 1,2-Diisopentadecanoyl-sn-glycerol + ATP => ADP + H+ + 1,2-diisopentadecanoyl-sn-glycerol 3-phosphate (13-methyl-tetradecanoyl, iso-C15) in the cytosol. isopentadecanoyl-Diacylglycerol kinase (EC 2.7.1.107), encoded by CJE23_RS00260 or WP_002857432.1.
- 1,2-Diisotetradecanoyl-sn-glycerol + ATP => ADP + H+ + 1,2-diisotetradecanoyl-sn-glycerol 3-phosphate (12-methyl-tridecanoyl, iso-C14) in the cytosol. isotetradecanoyl-Diacylglycerol kinase (EC 2.7.1.107), encoded by CJE23_RS00260 or WP_002857432.1.
- N-methylethanolaminium phosphate(1-) + CTP + H+ <=> CDP-N-methylethanolamine + Diphosphate in the cytosol. CTP:N-methylethanolamine-phosphate cytidylyltransferase, encoded by CJE23_RS01995.
- CTP + O-phosphonatoethanaminium(1-) + H+ => CDP-ethanolamine(1-) + Diphosphate in the cytosol. Phosphoethanolamine Cytidyltransferase (EC 2.7.7.14), encoded by CJE23_RS06905.
- 1-alkyl 2-acylglycerol + CDP-ethanolamine(1-) + H+ => 1-alkyl 2-acylglycerol 3-phosphoethanolamine + CMP + H2O in the cytosol. Alkyl Acylglycerol Phosphoethanolamine Transferase, encoded by CJE23_RS05330 or WP_002855192.1.

Genes: WP_002851630.1, CJE23_RS02655, WP_002854795.1, CJE23_RS04195, CJE23_RS05330, WP_002855192.1, WP_002855857.1, CJE23_RS07195, WP_002857432.1, CJE23_RS00260, WP_002856027.1, CJE23_RS04695, CJE23_RS06905, WP_002857304.1, CJE23_RS04520, CJE23_RS04380, CJE23_RS07700, WP_002816245.1, CJE23_RS00830, CJE23_RS06890, WP_002857318.1, CJE23_RS04530, CJE23_RS01995, CJE23_RS01980, WP_002851418.1, WP_002812871.1, CJE23_RS05115, WP_002856909.1, CJE23_RS03805, WP_002855972.1, CJE23_RS01605